One subsystem of AGORA2 Staphylococcus aureus subsp aureus 333, a genome-scale metabolic model of Staphylococcus aureus subsp aureus 333, version 2.01: 3 reactions and 1 gene.

1. Myo-Inositol 1-Phosphatase, EC 3.1.3.25
   H2O + 1D-myo-inositol 1-phosphate(2-) -> myo-inositol + phosphate  (cytosol)
   Genes: B704_RS0102285
   Rhea 27673; KEGG R01185; MetaNetX MNXR101570

2. Myo-Inositol 3-Phosphatase, EC 3.1.3.25
   H2O + 1D-myo-inositol 3-phosphate(2-) -> myo-inositol + phosphate  (cytosol)
   Genes: B704_RS0102285
   Rhea 30742; KEGG R01187; MetaNetX MNXR101574

3. Myo-Inositol 4-Phosphatase, EC 3.1.3.25
   H2O + 1D-myo-inositol 4-phosphate(2-) -> myo-inositol + phosphate  (cytosol)
   Genes: B704_RS0102285
   Rhea 30738; KEGG R01186; MetaNetX MNXR101579

Subsystem: Inositol phosphate metabolism